Organism: Homo sapiens
Category: Metabolite Pathway / Metabolic

Summary
A triglyceride (TG, triacylglycerol, TAG, or triacylglyceride) is an ester derived from glycerol and three fatty acids. Triglycerides are the main constituents of body fat in humans and other animals, as well as vegetable fat. They are also present in the blood to enable the bidirectional transference of adipose fat and blood glucose from the liver, and are a major component of human skin oils. (Wikipedia) De novo biosynthesis of triglycerides is also known as the phosphatidic acid pathway, and it is mainly associated with the liver and adipose tissue. All membrane-localized enzymes are coloured dark green in the image. First, dihydroxyacetone phosphate (or glycerone phosphate) from glycolysis is used by the cytosolic enzyme glycerol-3-phosphate dehydrogenase [NAD(+)] to synthesize sn-glycerol 3-phosphate. Second, the mitochondrial outer membrane enzyme glycerol-3-phosphate acyltransferase esterifies an acyl-group to the sn-1 position of sn-glycerol 3-phosphate to form 1-acyl-sn-glycerol 3-phosphate (lysophosphatidic acid or LPA). The next three steps are localized to the endoplasmic reticulum membrane. The enzyme 1-acyl-sn-glycerol-3-phosphate acyltransferase converts LPA into phosphatidic acid (1,2-diacyl-sn-glycerol 3-phosphate) by esterifying an acyl-group to the sn-2 position of the glycerol backbone. Next, magnesium-dependent phosphatidate phosphatase catalyzes the conversion of phosphatidic acid into diacylglycerol. Last, the enzyme diacylglycerol O-acyltransferase synthesizes triacylglycerol from diacylglycerol and a fatty acyl-CoA.

Steps
1. NADH + Dihydroxyacetone phosphate + Hydrogen Ion => NAD + Glycerol 3-phosphate; enzyme: Glycerol-3-phosphate dehydrogenase [NAD(+)], cytoplasmic (GPD1)
2. Palmityl-CoA + Glycerol 3-phosphate => Coenzyme A + LPA(16:0/0:0); enzyme: Glycerol-3-phosphate acyltransferase 1, mitochondrial (GPAM)
3. Myristoleoyl-CoA + LPA(16:0/0:0) => Coenzyme A + PA(16:0/14:1(9Z)); enzyme: 1-acyl-sn-glycerol-3-phosphate acyltransferase alpha (AGPAT1)
4. Water + PA(16:0/14:1(9Z)) => DG(16:0/14:1(9Z)/0:0) + Phosphate; enzyme: Phosphatidate phosphatase LPIN1 (LPIN1)
5. DG(16:0/14:1(9Z)/0:0) + Adrenoyl-CoA => Coenzyme A + TG(16:0/14:1(9Z)/22:4(7Z,10Z,13Z,16Z)); enzyme: Diacylglycerol O-acyltransferase 1 (DGAT1)

Linked pathways
Glycolysis via Dihydroxyacetone phosphate

Proteins
Glycerol-3-phosphate acyltransferase 1, mitochondrial (GPAM, Q9HCL2); Glycerol-3-phosphate dehydrogenase [NAD(+)], cytoplasmic (GPD1, P21695); 1-acyl-sn-glycerol-3-phosphate acyltransferase alpha (AGPAT1, Q99943); Diacylglycerol O-acyltransferase 1 (DGAT1, O75907); Phosphatidate phosphatase LPIN1 (LPIN1, Q14693)

Metabolites
Adrenoyl-CoA; Coenzyme A; DG(16:0/14:1(9Z)/0:0); Dihydroxyacetone phosphate; Glycerol 3-phosphate; Hydrogen Ion; LPA(16:0/0:0); Myristoleoyl-CoA; NAD; NADH; PA(16:0/14:1(9Z)); Palmityl-CoA; Phosphate; TG(16:0/14:1(9Z)/22:4(7Z,10Z,13Z,16Z)); Water

References
PMID 18238778, PMID 21873652, PMID 16214399, PMID 8944226, PMID 24549054, PMID 7772607, PMID 14702039, PMID 17974005

Pathway: De Novo Triacylglycerol Biosynthesis TG(16:0/14:1(9Z)/22:4(7Z,10Z,13Z,16Z)) (SMP0017781, PW018656)